One subsystem of SRR9275479.asm1 (Gibbons-Lab/2021_microbiome_course_data), a genome-scale metabolic model of an organism or community that the file does not name: 3 reactions and 2 genes.
The model file names no subsystems; reactions are grouped by the subsystem or pathway that their identifiers have in BiGG, VMH, KEGG or MetaCyc, so a group may be only a fragment of its pathway.

1. Myo Inositol 1 phosphate synthase, EC 5.5.1.4
   D-Glucose 6-phosphate => 1D-myo-Inositol 1-phosphate  (cytosol)
   Genes: k141_35_160

2. 1D-myo-inositol-3-phosphate lyase (isomerizing), EC 5.5.1.4
   D-Glucose 6-phosphate <=> 1D-myo-Inositol 3-phosphate  (cytosol)
   Genes: k141_35_160

3. 1D-myo-Inositol 3-phosphate phosphohydrolase, EC 3.1.3.25
   H2O + 1D-myo-Inositol 3-phosphate => Myo-Inositol + Phosphate  (cytosol)
   Genes: k141_28_79

Genes: k141_35_160, k141_28_79

Subsystem: Inositol phosphate metabolism